ecModel_batch (SysBioChalmers/EnzymeConstrained_humanModels): Transport, extracellular (part 11 of 16)
Organism: Homo sapiens
3225 reactions and 348 genes.
The model file names no subsystems; reactions are grouped by the subsystem or pathway that their identifiers have in BiGG, VMH, KEGG or MetaCyc, so a group may be only a fragment of its pathway.

- 10,13,16,19-docosatetraenoic acid [cytosol] + ATP [cytosol] + H2O [cytosol] → 10,13,16,19-docosatetraenoic acid [extracellular] + ADP [cytosol] + Pi [cytosol]. HMR 0391, encoded by ABCA1.
- 10,13,16,19-docosatetraenoic acid → pmet_HMR_0388 in the extracellular. (arm), encoded by SLC27A6 or FABP3 or SLC27A1 or CD36 or SLC27A3 or FABP2 or FABP1 or FABP7 or FABP5 or SLC27A4 or FABP6 or FABP4 or FABP9.
- 12,15,18,21-tetracosatetraenoic acid [cytosol] + ATP [cytosol] + H2O [cytosol] → 12,15,18,21-tetracosatetraenoic acid [extracellular] + ADP [cytosol] + Pi [cytosol]. HMR 0395, encoded by ABCA1.
- 12,15,18,21-tetracosatetraenoic acid → pmet_HMR_0392 in the extracellular. (arm), encoded by SLC27A6 or FABP3 or SLC27A1 or CD36 or SLC27A3 or FABP2 or FABP1 or FABP7 or FABP5 or SLC27A4 or FABP6 or FABP4 or FABP9.
- ATP [cytosol] + H2O [cytosol] + linoleate [cytosol] → ADP [cytosol] + linoleate [extracellular] + Pi [cytosol]. HMR_0399, encoded by ABCA1.
- linoleate → pmet_HMR_0396 in the extracellular. (arm), encoded by SLC27A6 or FABP3 or SLC27A1 or CD36 or SLC27A3 or FABP2 or FABP1 or FABP7 or FABP5 or SLC27A4 or FABP6 or FABP4 or FABP9.
- ATP [cytosol] + CoA [cytosol] + linoleate [extracellular] + 4.62963e-05 prot_Q6P1M0 [extracellular] → AMP [cytosol] + linoleoyl-CoA [cytosol] + PPi [cytosol]. Uptake of Linoleic Acid (No1), encoded by SLC27A4.
- ATP [cytosol] + gamma-linolenate [cytosol] + H2O [cytosol] → ADP [cytosol] + gamma-linolenate [extracellular] + Pi [cytosol]. HMR_0403, encoded by ABCA1.
- gamma-linolenate → pmet_HMR_0400 in the extracellular. (arm), encoded by SLC27A6 or FABP3 or SLC27A1 or CD36 or SLC27A3 or FABP2 or FABP1 or FABP7 or FABP5 or SLC27A4 or FABP6 or FABP4 or FABP9.
- ATP [cytosol] + dihomo-gamma-linolenate [cytosol] + H2O [cytosol] → ADP [cytosol] + dihomo-gamma-linolenate [extracellular] + Pi [cytosol]. HMR_0407, encoded by ABCA1.
- dihomo-gamma-linolenate → pmet_HMR_0404 in the extracellular. (arm), encoded by SLC27A6 or FABP3 or SLC27A1 or CD36 or SLC27A3 or FABP2 or FABP1 or FABP7 or FABP5 or SLC27A4 or FABP6 or FABP4 or FABP9.
- adrenic acid [cytosol] + ATP [cytosol] + H2O [cytosol] → ADP [cytosol] + adrenic acid [extracellular] + Pi [cytosol]. HMR 0415, encoded by ABCA1.
- adrenic acid → pmet_HMR_0412 in the extracellular. (arm), encoded by SLC27A6 or FABP3 or SLC27A1 or CD36 or SLC27A3 or FABP2 or FABP1 or FABP7 or FABP5 or SLC27A4 or FABP6 or FABP4 or FABP9.
- adrenic acid + Na+ → pmet_HMR_8944 in the extracellular. (arm), encoded by SLC27A6 or SLC27A1 or SLC27A3 or SLC27A4.
- adrenic acid + Na+ → pmet_FATP6t_REV in the extracellular. Fatty Acid Electroneutral Transport (reversible) (arm), encoded by SLC27A5 or SLC27A2.
- (9Z,12Z,15Z,18Z)-TTA [cytosol] + ATP [cytosol] + H2O [cytosol] → (9Z,12Z,15Z,18Z)-TTA [extracellular] + ADP [cytosol] + Pi [cytosol]. HMR 0419, encoded by ABCA1.
- (9Z,12Z,15Z,18Z)-TTA → pmet_HMR_0416 in the extracellular. (arm), encoded by SLC27A6 or FABP3 or SLC27A1 or CD36 or SLC27A3 or FABP2 or FABP1 or FABP7 or FABP5 or SLC27A4 or FABP6 or FABP4 or FABP9.
- (6Z,9Z,12Z,15Z,18Z)-TPA [cytosol] + ATP [cytosol] + H2O [cytosol] → (6Z,9Z,12Z,15Z,18Z)-TPA [extracellular] + ADP [cytosol] + Pi [cytosol]. HMR 0423, encoded by ABCA1.
- (6Z,9Z,12Z,15Z,18Z)-TPA → pmet_HMR_0420 in the extracellular. (arm), encoded by SLC27A6 or FABP3 or SLC27A1 or CD36 or SLC27A3 or FABP2 or FABP1 or FABP7 or FABP5 or SLC27A4 or FABP6 or FABP4 or FABP9.
- (4Z,7Z,10Z,13Z,16Z)-DPA [cytosol] + ATP [cytosol] + H2O [cytosol] → (4Z,7Z,10Z,13Z,16Z)-DPA [extracellular] + ADP [cytosol] + Pi [cytosol]. HMR 0427, encoded by ABCA1.
- (4Z,7Z,10Z,13Z,16Z)-DPA → pmet_HMR_0424 in the extracellular. (arm), encoded by SLC27A6 or FABP3 or SLC27A1 or CD36 or SLC27A3 or FABP2 or FABP1 or FABP7 or FABP5 or SLC27A4 or FABP6 or FABP4 or FABP9.
- (11Z,14Z)-eicosadienoic acid [cytosol] + ATP [cytosol] + H2O [cytosol] → (11Z,14Z)-eicosadienoic acid [extracellular] + ADP [cytosol] + Pi [cytosol]. HMR 0431, encoded by ABCA1.
- (11Z,14Z)-eicosadienoic acid → pmet_HMR_0428 in the extracellular. (arm), encoded by SLC27A6 or FABP3 or SLC27A1 or CD36 or SLC27A3 or FABP2 or FABP1 or FABP7 or FABP5 or SLC27A4 or FABP6 or FABP4 or FABP9.
- (13Z,16Z)-docosadienoic acid [cytosol] + ATP [cytosol] + H2O [cytosol] → (13Z,16Z)-docosadienoic acid [extracellular] + ADP [cytosol] + Pi [cytosol]. HMR 0435, encoded by ABCA1.
- (13Z,16Z)-docosadienoic acid → pmet_HMR_0432 in the extracellular. (arm), encoded by SLC27A6 or FABP3 or SLC27A1 or CD36 or SLC27A3 or FABP2 or FABP1 or FABP7 or FABP5 or SLC27A4 or FABP6 or FABP4 or FABP9.
- 10,13,16-docosatriynoic acid [cytosol] + ATP [cytosol] + H2O [cytosol] → 10,13,16-docosatriynoic acid [extracellular] + ADP [cytosol] + Pi [cytosol]. HMR 0439, encoded by ABCA1.
- 10,13,16-docosatriynoic acid → pmet_HMR_0436 in the extracellular. (arm), encoded by SLC27A6 or FABP3 or SLC27A1 or CD36 or SLC27A3 or FABP2 or FABP1 or FABP7 or FABP5 or SLC27A4 or FABP6 or FABP4 or FABP9.
- phytanic acid [extracellular] → phytanic acid [cytosol]. HMR_0440, no gene assigned.
- D-lactate [extracellular] + H+ [extracellular] → D-lactate [cytosol] + H+ [cytosol]. HMR_3858, encoded by SLC16A8 or SLC16A6 or SLC16A7 or SLC16A3 or SLC16A1 or SLC16A4 or SLC16A5.
- Na+ [extracellular] + pantothenate [extracellular] → Na+ [cytosol] + pantothenate [cytosol]. HMR_4721, encoded by SLC5A6.
- NH3 [cytosol] → NH3 [extracellular]. HMR_4873, encoded by RHAG.
- H2O [cytosol] → H2O [extracellular]. HMR_4885, encoded by AQP6 or SLC5A1 or AQP8 or AQP10 or AQP5 or AQP7 or AQP3 or AQP2 or AQP4 or AQP1.
- 3 Na+ [extracellular] + Pi [extracellular] → 3 Na+ [cytosol] + Pi [cytosol]. HMR_4910, encoded by SLC17A3 or SLC17A4 or SLC34A2.
- 3 Na+ [extracellular] + 2 Pi [extracellular] → 3 Na+ [cytosol] + 2 Pi [cytosol]. HMR_4911, encoded by SLC20A1 or SLC20A2.
- 2 Na+ [extracellular] + Pi [extracellular] → 2 Na+ [cytosol] + Pi [cytosol]. HMR_4912, encoded by SLC20A1 or SLC20A2 or SLC34A3.
- 3 Na+ [extracellular] + succinate [extracellular] → 3 Na+ [cytosol] + succinate [cytosol]. HMR_4938, encoded by SLC13A3.
- 2 Na+ [extracellular] + succinate [extracellular] → 2 Na+ [cytosol] + succinate [cytosol]. HMR_4939, encoded by SLC13A2.
- glucosamine [extracellular] → glucosamine [cytosol]. HMR_4996, encoded by SLC2A1 or SLC2A4.
- ascorbate [extracellular] + Na+ [extracellular] → ascorbate [cytosol] + Na+ [cytosol]. HMR_5021, encoded by SLC23A2 or SLC23A1.
- NH4+ [cytosol] → NH4+ [extracellular]. HMR_5023, encoded by RHAG.
- LDL remnant [extracellular] → LDL remnant [lysosome]. HMR_5237, no gene assigned.
- VLDL remnant [extracellular] → VLDL remnant [lysosome]. HMR_5241, encoded by LDLR.
- chylomicron remnant [extracellular] → chylomicron remnant [lysosome]. HMR_5246, encoded by LDLR.
- ATP [cytosol] → ATP [extracellular]. HMR_5303, encoded by ATP1A2 or ATP1A3 or ATP1B2 or ATP1A4 or ATP1A1.
- aspartate [extracellular] + Na+ [extracellular] → aspartate [cytosol] + Na+ [cytosol]. HMR_5328, encoded by SLC1A3 or SLC1A6 or SLC1A1 or SLC1A2 or SLC25A20.
- H+ [extracellular] + Pi [extracellular] → H+ [cytosol] + Pi [cytosol]. HMR_5413, encoded by SLC20A1 or SLC20A2.
- H+ [cytosol] + Na+ [extracellular] → H+ [extracellular] + Na+ [cytosol]. HMR_5430, encoded by SLC9A3 or SLC9A1 or SLC9A2 or SLC9A5 or SLC9A4 or SLC9A9.
- aspartate [extracellular] + H+ [extracellular] + K+ [cytosol] + 3 Na+ [extracellular] → aspartate [cytosol] + H+ [cytosol] + K+ [extracellular] + 3 Na+ [cytosol]. HMR_5447, encoded by SLC1A3 or SLC1A6 or SLC1A1 or SLC1A2 or SLC1A7.
- 2 Na+ [extracellular] + taurine [extracellular] → 2 Na+ [cytosol] + taurine [cytosol]. HMR_5451, encoded by SLC6A6.
- citrate [extracellular] + Na+ [extracellular] → citrate [cytosol] + Na+ [cytosol]. HMR_5994, encoded by SLC13A2 or SLC13A5.
- citrate [extracellular] + 2 Na+ [extracellular] → citrate [cytosol] + 2 Na+ [cytosol]. HMR_5995, encoded by SLC13A2.
- citrate [extracellular] + 3 Na+ [extracellular] → citrate [cytosol] + 3 Na+ [cytosol]. HMR_5996, encoded by SLC7A6 or SLC13A3.
- citrate [extracellular] + 4 Na+ [extracellular] → citrate [cytosol] + 4 Na+ [cytosol]. HMR_5997, encoded by SLC13A5.
- ascorbate [extracellular] + 2 Na+ [extracellular] → ascorbate [cytosol] + 2 Na+ [cytosol]. HMR_6275, encoded by SLC23A2 or SLC23A1.
- ATP [cytosol] + H2O [cytosol] + lipoic acid [extracellular] + 2 Na+ [extracellular] → ADP [cytosol] + lipoic acid [cytosol] + 2 Na+ [cytosol] + Pi [cytosol]. HMR_6406, encoded by SLC5A6.
- gamma-tocotrienol [extracellular] → gamma-tocotrienol [cytosol]. HMR_6439, no gene assigned.
- benzo[a]pyrene [extracellular] → benzo[a]pyrene [cytosol]. HMR_7109, no gene assigned.
- naphthalene [extracellular] → naphthalene [cytosol]. HMR_7111, no gene assigned.
- aflatoxin B1 [extracellular] → aflatoxin B1 [cytosol]. HMR_7113, no gene assigned.
- trichloroethene [extracellular] → trichloroethene [cytosol]. HMR_7115, no gene assigned.
- bromobenzene [extracellular] → bromobenzene [cytosol]. HMR_7117, no gene assigned.
- 7,12-dimethylbenz[a]anthracene [extracellular] → 7,12-dimethylbenz[a]anthracene [cytosol]. HMR_7119, no gene assigned.
- 4-(n-nitrosomethylamino)-1-(3-pyridyl)-1-butanone [extracellular] → 4-(n-nitrosomethylamino)-1-(3-pyridyl)-1-butanone [cytosol]. HMR_7121, no gene assigned.
- 1-nitronaphthalene [extracellular] → 1-nitronaphthalene [cytosol]. HMR_7123, no gene assigned.
- 1,1-dichloroethylene [extracellular] → 1,1-dichloroethylene [cytosol]. HMR_7125, no gene assigned.
- 1,2-dibromoethane [extracellular] → 1,2-dibromoethane [cytosol]. HMR_7127, no gene assigned.
- heparan sulfate proteoglycan [Golgi apparatus] → heparan sulfate proteoglycan [extracellular]. HMR_7223, no gene assigned.
- chondroitin sulfate A (GalNAc4S-GlcA) proteoglycan [Golgi apparatus] → chondroitin sulfate A (GalNAc4S-GlcA) proteoglycan [extracellular]. HMR_7499, encoded by SLC29A2.
- 3 5-hydroxy-L-tryptophan [cytosol] + 2 ATP [cytosol] + 2 H2O [cytosol] → 3 5-hydroxy-L-tryptophan [extracellular] + 2 ADP [cytosol] + 2 Pi [cytosol]. HMR_7634, encoded by SLC18A1 or SLC18A2.
- D-aspartate [extracellular] + H+ [extracellular] + K+ [cytosol] + 3 Na+ [extracellular] → D-aspartate [cytosol] + H+ [cytosol] + K+ [extracellular] + 3 Na+ [cytosol]. HMR_7639, encoded by SLC1A3 or SLC1A6 or SLC1A1 or SLC1A2 or SLC1A7.
- biotin [extracellular] + H+ [extracellular] → biotin [cytosol] + H+ [cytosol]. HMR_7666, encoded by SLC16A1.
- ATP [cytosol] + biotin [extracellular] + H2O [cytosol] + 2 Na+ [extracellular] → ADP [cytosol] + biotin [cytosol] + 2 Na+ [cytosol] + Pi [cytosol]. HMR_7667, encoded by SLC5A6.
- cys-gly [extracellular] + 2 H+ [extracellular] → cys-gly [cytosol] + 2 H+ [cytosol]. HMR_7680, encoded by SLC15A1 or SLC15A2.
- ATP [cytosol] + cAMP [cytosol] + H2O [cytosol] → ADP [cytosol] + cAMP [extracellular] + Pi [cytosol]. HMR_7691, encoded by ABCC5 or ABCC4.
- ATP [cytosol] + cGMP [cytosol] + H2O [cytosol] → ADP [cytosol] + cGMP [extracellular] + Pi [cytosol]. HMR_7692, encoded by ABCC5 or ABCC4.
- Na+ [extracellular] + selenate [extracellular] → Na+ [cytosol] + selenate [cytosol]. HMR_7904, encoded by SLC13A1.
- ATP [cytosol] + estrone-glucuronide [cytosol] + H2O [cytosol] → ADP [cytosol] + estrone-glucuronide [extracellular] + Pi [cytosol]. HMR_7964, encoded by ABCC3.
- androsterone-glucuronide [cytosol] + ATP [cytosol] + H2O [cytosol] → ADP [cytosol] + androsterone-glucuronide [extracellular] + Pi [cytosol]. HMR_7967, encoded by ABCC1.
- ATP [cytosol] + etiocholan-3alpha-ol-17-one 3-glucuronide [cytosol] + H2O [cytosol] → ADP [cytosol] + etiocholan-3alpha-ol-17-one 3-glucuronide [extracellular] + Pi [cytosol]. HMR_7982, encoded by ABCC1.
- 16-glucuronide-estriol [cytosol] + ATP [cytosol] + H2O [cytosol] → 16-glucuronide-estriol [extracellular] + ADP [cytosol] + Pi [cytosol]. HMR_7986, encoded by ABCC1.
- 5alpha-dihydrotestosterone-glucuronide [cytosol] + ATP [cytosol] + H2O [cytosol] → 5alpha-dihydrotestosterone-glucuronide [extracellular] + ADP [cytosol] + Pi [cytosol]. HMR_7990, encoded by ABCC1.
- acetone [extracellular] + H+ [extracellular] → acetone [cytosol] + H+ [cytosol]. HMR_8364, encoded by SLC16A7 or SLC16A3 or SLC16A1.
- creatine [extracellular] + 2 Na+ [extracellular] → creatine [cytosol] + 2 Na+ [cytosol]. HMR_8429, encoded by SLC6A8.
- aquacob(III)alamin [extracellular] → aquacob(III)alamin [cytosol]. HMR_8612, no gene assigned.
- D-tagatose [extracellular] → D-tagatose [cytosol]. HMR_8760, no gene assigned.
- ATP [cytosol] + H2O [cytosol] + testosterone glucuronide [cytosol] → ADP [cytosol] + Pi [cytosol] + testosterone glucuronide [extracellular]. HMR_8850, encoded by ABCC1.
- Na+ [extracellular] + NH3 [cytosol] → Na+ [cytosol] + NH3 [extracellular]. HMR_8925, encoded by SLC9A3 or SLC9A1 or SLC9A2.
- ATP [cytosol] + H2O [cytosol] + 2 Na+ [extracellular] + pantothenate [extracellular] → ADP [cytosol] + 2 Na+ [cytosol] + pantothenate [cytosol] + Pi [cytosol]. HMR_8930, encoded by SLC5A6.
- 2 Na+ [extracellular] + pantothenate [extracellular] → 2 Na+ [cytosol] + pantothenate [cytosol]. HMR_9607, encoded by SLC5A6.
- lipoic acid [extracellular] + 2 Na+ [extracellular] → lipoic acid [cytosol] + 2 Na+ [cytosol]. HMR 9608, encoded by SLC5A6.
- biotin [extracellular] + 2 Na+ [extracellular] → biotin [cytosol] + 2 Na+ [cytosol]. HMR 9609, encoded by SLC5A6.
- Na+ [extracellular] + succinate [extracellular] → Na+ [cytosol] + succinate [cytosol]. Na+/succinate symporter, encoded by SLC13A2.
- creatinine [extracellular] + H+ [extracellular] → creatinine [cytosol] + H+ [cytosol]. HMR 9619, encoded by SLC47A1 or SLC47A2.
- 5alpha-dihydrotestosterone-glucuronide [cytosol] + ATP [cytosol] + H2O [cytosol] → 5alpha-dihydrotestosterone-glucuronide [extracellular] + ADP [cytosol] + H+ [cytosol] + Pi [cytosol]. Glucuronidated Compound Transport, encoded by ABCC1.
- 5-hydroxy-L-tryptophan [cytosol] + ATP [cytosol] + H2O [cytosol] → 5-hydroxy-L-tryptophan [extracellular] + ADP [cytosol] + H+ [cytosol] + Pi [cytosol]. 5-Hydroxy-L-Tryptophan Secretion via Secretory Vesicle (ATP Driven) (EC 1.13.11.52), encoded by SLC18A1 or SLC18A2.
- ATP [cytosol] + etiocholan-3alpha-ol-17-one 3-glucuronide [cytosol] + H2O [cytosol] → ADP [cytosol] + etiocholan-3alpha-ol-17-one 3-glucuronide [extracellular] + H+ [cytosol] + Pi [cytosol]. Glucuronidated Compound Transport (EC 2.6.1.44), encoded by ABCC1.
- androsterone-glucuronide [cytosol] + ATP [cytosol] + H2O [cytosol] → ADP [cytosol] + androsterone-glucuronide [extracellular] + H+ [cytosol] + Pi [cytosol]. Glucuronidated Compound Transport (EC 3.2.1.1), encoded by ABCC1.
- alpha-tocotrienol [extracellular] → alpha-tocotrienol [cytosol]. Alpha-Tocotrienol (Vit. E) Transport (EC 3.6.3.14), no gene assigned.
- ATP [cytosol] + biotin [extracellular] + H2O [cytosol] + Na+ [extracellular] → ADP [cytosol] + biotin [cytosol] + H+ [cytosol] + Na+ [cytosol] + Pi [cytosol]. Biotin Transport via Sodium Symport, encoded by SLC5A6.
- biotin [extracellular] + H+ [cytosol] → biotin [cytosol] + H+ [extracellular]. Biotin Uptake (Antiport), encoded by SLC19A3.
- 16-glucuronide-estriol [cytosol] + ATP [cytosol] + H2O [cytosol] → 16-glucuronide-estriol [extracellular] + ADP [cytosol] + H+ [cytosol] + Pi [cytosol]. Glucuronidated Compound Transport (EC 2.7.7.14), encoded by ABCC1.
- ATP [cytosol] + estrone-glucuronide [cytosol] + H2O [cytosol] → ADP [cytosol] + estrone-glucuronide [extracellular] + H+ [cytosol] + Pi [cytosol]. ABC Transporter, encoded by ABCC3.
- ATP [cytosol] + H2O [cytosol] + lipoic acid [extracellular] + Na+ [extracellular] → ADP [cytosol] + H+ [cytosol] + lipoic acid [cytosol] + Na+ [cytosol] + Pi [cytosol]. Transport of Lipoate  via Sodium Symport, encoded by SLC5A6.
- Na+ [extracellular] → Na+ [cytosol]. Sodium Transport (Uniport), encoded by SLC5A1 or SLC5A5 or SLC5A3.
- Na+ [cytosol] + NH4+ [extracellular] → Na+ [extracellular] + NH4+ [cytosol]. Sodium/Ammonium Proton Antiporter, encoded by SLC9A3 or SLC9A1 or SLC9A2.
- H+ [extracellular] + NH4+ [cytosol] → H+ [cytosol] + NH4+ [extracellular]. Transport of Ammonium ion via Proton Antiport (EC 2.7.4.6), encoded by RHAG or RHBG.
- ATP [cytosol] + H2O [cytosol] + Na+ [extracellular] + pantothenate [extracellular] → ADP [cytosol] + H+ [cytosol] + Na+ [cytosol] + pantothenate [cytosol] + Pi [cytosol]. Pantothenate Sodium Symporter Ii, encoded by SLC5A6.
- 3 H2O [extracellular] + thiamin-PPP [cytosol] → 3 H2O [cytosol] + thiamin-PPP [extracellular]. Thiamine Triphosphate Transport in via Anion Antiport, encoded by SLC19A1.
- ATP [cytosol] + H2O [cytosol] + testosterone glucuronide [cytosol] → ADP [cytosol] + H+ [cytosol] + Pi [cytosol] + testosterone glucuronide [extracellular]. Glucuronidated Compound Transport (EC 1.8.1.9), encoded by ABCC1.
- ATP [endoplasmic reticulum] + bilirubin-bisglucuronoside [endoplasmic reticulum] + H2O [endoplasmic reticulum] → ADP [endoplasmic reticulum] + bilirubin-bisglucuronoside [extracellular] + H+ [endoplasmic reticulum] + Pi [endoplasmic reticulum]. ATP-Binding Cassette (ABC) Tcdb:3.A.1.208.9 (EC 1.14.13.70), encoded by ABCC3.
- ATP [endoplasmic reticulum] + cholesterol [endoplasmic reticulum] + H2O [endoplasmic reticulum] → ADP [endoplasmic reticulum] + cholesterol [extracellular] + H+ [endoplasmic reticulum] + Pi [endoplasmic reticulum]. ATP-Binding Cassette (ABC) Tcdb:3.A.1.204.5, encoded by ABCG5 or ABCG8.
- cholesterol [extracellular] → cholesterol [cytosol]. (reversible), encoded by NPC1L1.
- cholesterol [cytosol] → cholesterol [extracellular]. HMR_0018, encoded by NPC1L1.
- ATP [cytosol] + cholesterol [cytosol] + H2O [cytosol] → ADP [cytosol] + cholesterol [extracellular] + Pi [cytosol]. HMR_1911, encoded by ABCG5 or ABCG8 or ABCG1 or ABCA1.
- ATP [cytosol] + cholesterol [cytosol] + H2O [cytosol] → ADP [cytosol] + cholesterol [extracellular] + H+ [cytosol] + Pi [cytosol]. Cholesterol Efflux (ATP Depedent), encoded by ABCG5 or ABCG8 or ABCA1.
- cholesterol [cytosol] + PAPS [cytosol] + 0.0213675 prot_O00204 [extracellular] → cholesterol-sulfate [cytosol] + PAP [cytosol]. (No1), encoded by SULT2B1.
- ATP [cytosol] + H2O [cytosol] + taurochenodeoxycholate [cytosol] → ADP [cytosol] + H+ [cytosol] + Pi [cytosol] + taurochenodeoxycholate [extracellular]. ATP-Binding Cassette (ABC) Tcdb:3.A.1.201.2, encoded by ABCB11.
- ATP [cytosol] + H2O [cytosol] + palmitate [cytosol] → ADP [cytosol] + H+ [cytosol] + palmitate [extracellular] + Pi [cytosol]. ATP-Binding Cassette (ABC) Tcdb:3.A.1.211.1 (EC 1.3.3.6), encoded by ABCA1.
- ATP [cytosol] + H2O [cytosol] + stearidonic acid [cytosol] → ADP [cytosol] + H+ [cytosol] + Pi [cytosol] + stearidonic acid [extracellular]. ATP-Binding Cassette (ABC) Tcdb:3.A.1.211.1 (EC 1.3.3.6), encoded by ABCA1.
- ATP [cytosol] + H2O [cytosol] + linoleate [cytosol] → ADP [cytosol] + H+ [cytosol] + linoleate [extracellular] + Pi [cytosol]. ATP-Binding Cassette (ABC) Tcdb:3.A.1.211.1 (EC 1.3.3.6), encoded by ABCA1.
- ATP [cytosol] + elaidate [cytosol] + H2O [cytosol] → ADP [cytosol] + elaidate [extracellular] + H+ [cytosol] + Pi [cytosol]. ATP-Binding Cassette (ABC) Tcdb:3.A.1.211.1 (EC 1.3.3.6), encoded by ABCA1.
- ATP [cytosol] + gamma-linolenate [cytosol] + H2O [cytosol] → ADP [cytosol] + gamma-linolenate [extracellular] + H+ [cytosol] + Pi [cytosol]. ATP-Binding Cassette (ABC) Tcdb:3.A.1.211.1, encoded by ABCA1.
- ATP [cytosol] + H2O [cytosol] + linolenate [cytosol] → ADP [cytosol] + H+ [cytosol] + linolenate [extracellular] + Pi [cytosol]. ATP-Binding Cassette (ABC) Tcdb:3.A.1.211.1, encoded by ABCA1.
- ATP [cytosol] + H2O [cytosol] + lignocerate [cytosol] → ADP [cytosol] + H+ [cytosol] + lignocerate [extracellular] + Pi [cytosol]. ATP-Binding Cassette (ABC) Tcdb:3.A.1.211.1, encoded by ABCA1.
- ATP [cytosol] + H2O [cytosol] + palmitolate [cytosol] → ADP [cytosol] + H+ [cytosol] + palmitolate [extracellular] + Pi [cytosol]. ATP-Binding Cassette (ABC) Tcdb:3.A.1.211.1, encoded by ABCA1.
- ATP [cytosol] + dihomo-gamma-linolenate [cytosol] + H2O [cytosol] → ADP [cytosol] + dihomo-gamma-linolenate [extracellular] + H+ [cytosol] + Pi [cytosol]. ATP-Binding Cassette (ABC) Tcdb:3.A.1.211.1 (EC 1.3.1.27), encoded by ABCA1.
- ATP [cytosol] + decanoic acid [cytosol] + H2O [cytosol] → ADP [cytosol] + decanoic acid [extracellular] + H+ [cytosol] + Pi [cytosol]. ATP-Binding Cassette (ABC) Tcdb:3.A.1.211.1 (EC 1.3.1.27), encoded by ABCA1.
- decanoic acid → pmet_HMR_0179 in the extracellular. (arm), encoded by SLC27A6 or FABP3 or SLC27A1 or CD36 or SLC27A3 or FABP2 or FABP1 or FABP7 or FABP5 or SLC27A4 or FABP6 or FABP4 or FABP9.
- ATP [cytosol] + H2O [cytosol] + myristic acid [cytosol] → ADP [cytosol] + H+ [cytosol] + myristic acid [extracellular] + Pi [cytosol]. ATP-Binding Cassette (ABC) Tcdb:3.A.1.211.1 (EC 2.3.1.86), encoded by ABCA1.
- 1.5 Na+ [extracellular] + Pi [extracellular] → 1.5 Na+ [cytosol] + Pi [cytosol]. Phosphate Transport In/Out via Na+ Symporter, encoded by SLC20A1 or SLC20A2.
- H+ [extracellular] + D-Alanyl-D-Alanine [extracellular] → H+ [cytosol] + D-Alanyl-D-Alanine [cytosol]. Transport of Alanylalanine by the Apical Pept1 Amino Acid Transporters, encoded by SLC15A1.
- H2O + D-Alanyl-D-Alanine → pmet_ALAALACNc in the cytosol. Hydrolysis of Alanylalanine (arm), encoded by CNDP2 or CNDP1.
- ascorbate [extracellular] + ATP [cytosol] + H2O [cytosol] + 2 Na+ [extracellular] → ADP [cytosol] + ascorbate [cytosol] + H+ [cytosol] + 2 Na+ [cytosol] + Pi [cytosol]. Transport of L-Ascorbate by Svct1 Or Svct2 Transporter, encoded by SLC23A2 or SLC23A1.
- Glycyl-Glycine [extracellular] → Glycyl-Glycine [cytosol]. Transport of Glycyl-Glycine by the Apical Pept1 Amino Acid Transporters, encoded by SLC15A1.
- H2O + Glycyl-Glycine → pmet_GLYGLYCNc in the cytosol. Hydrolysis of Glycylycine for Uptake (arm), encoded by CNDP2 or CNDP1.
- H+ [extracellular] + Glycyl-Phenylalanine [extracellular] → H+ [cytosol] + Glycyl-Phenylalanine [cytosol]. Transport of Glycylphenylalanine by the Apical Pept1 Amino Acid Transporters, encoded by SLC15A1.
- H+ [extracellular] + Glycylproline [extracellular] → H+ [cytosol] + Glycylproline [cytosol]. Transport of Glycylproline by the Apical Pept1 Amino Acid Transporters, encoded by SLC15A1.
- H+ [extracellular] + Glycylsarcosine [extracellular] → H+ [cytosol] + Glycylsarcosine [cytosol]. Transport of Glycylsarcosine by the Apical Pept1 Amino Acid Transporters, encoded by SLC15A1.
- H+ [extracellular] + Leucyl-Glycine [extracellular] → H+ [cytosol] + Leucyl-Glycine [cytosol]. Transport of Leucylglycine by the Apical Pept1 Amino Acid Transporters, encoded by SLC15A1.
- H+ [extracellular] + Leucylleucine [extracellular] → H+ [cytosol] + Leucylleucine [cytosol]. Transport of Leucylleucine by the Apical Pept1 Amino Acid Transporters, encoded by SLC15A1.
- H+ [extracellular] + nicotinate [extracellular] → H+ [cytosol] + nicotinate [cytosol]. Transport of Nicotinate, encoded by SLC22A13.
- H+ [extracellular] + L-Prolinylglycine [extracellular] → H+ [cytosol] + L-Prolinylglycine [cytosol]. Transport of Prolylglycine by the Apical Pept1 Amino Acid Transporters, encoded by SLC15A1.
- H+ [extracellular] + taurine [extracellular] → H+ [cytosol] + taurine [cytosol]. Transport of Taurine by Pat1, encoded by SLC36A1.
- ATP [cytosol] + biotin [extracellular] + H2O [cytosol] + 2 Na+ [extracellular] → ADP [cytosol] + biotin [cytosol] + H+ [cytosol] + 2 Na+ [cytosol] + Pi [cytosol]. Biotin Transport via Sodium Symport, encoded by SLC5A6.
- Fe3+ [cytosol] → Fe3+ [extracellular]. Transport of Ferrous Iron into Blood, encoded by SLC40A1.
- Fe3+ → pmet_HMR_9196 in the extracellular. (arm), encoded by HEPH or SLC40A1.
- ATP [cytosol] + H2O [cytosol] + 2 Na+ [extracellular] + pantothenate [extracellular] → ADP [cytosol] + H+ [cytosol] + 2 Na+ [cytosol] + pantothenate [cytosol] + Pi [cytosol]. Pantothenate Sodium Symporter Ii, encoded by SLC5A6.
- ATP [cytosol] + H2O [cytosol] + PG-CL pool [cytosol] → ADP [cytosol] + H+ [cytosol] + Pi [cytosol] + PG-CL pool [extracellular]. Phosphatidylglycerol Transport by ABCa3, encoded by ABCA3.
- ATP [cytosol] + H2O [cytosol] + PS-LD pool [cytosol] → ADP [cytosol] + H+ [cytosol] + Pi [cytosol] + PS-LD pool [extracellular]. Phosphatidylserine Transport by ABCa1, encoded by ABCA1.
- ATP [cytosol] + H2O [cytosol] + PS-LD pool [extracellular] → pmet_PSFLIP [cytosol]. Phosphatidylserine Flippase (arm), encoded by ATP8A1 or ATP10A.
- ATP [cytosol] + H2O [cytosol] + retinal [extracellular] → ADP [cytosol] + H+ [cytosol] + Pi [cytosol] + retinal [cytosol]. Vitamin Transport by ABCa4, encoded by ABCA4.
- ATP [cytosol] + cAMP [cytosol] + H2O [cytosol] → ADP [cytosol] + cAMP [extracellular] + H+ [cytosol] + Pi [cytosol]. CAMP Transport (ATP-Dependent), encoded by ABCC5 or ABCC11 or ABCC4.
- ATP [cytosol] + cGMP [cytosol] + H2O [cytosol] → ADP [cytosol] + cGMP [extracellular] + H+ [cytosol] + Pi [cytosol]. CGMP Transport (ATP-Dependent), encoded by ABCC5 or ABCC11 or ABCC4.
- calcidiol [extracellular] → calcidiol [cytosol]. Vitamin D Transport by Magalin And Cubulin, encoded by LRP2 or CUBN or GC.
- Na+ [cytosol] + O-propanoylcarnitine [cytosol] → Na+ [extracellular] + O-propanoylcarnitine [extracellular]. Transport of O-Propanoylcarnitine, encoded by SLC22A5.
- (6Z,9Z)-octadecadienoylcarnitine [cytosol] + Na+ [cytosol] → Na+ [extracellular] + (6Z,9Z)-octadecadienoylcarnitine [extracellular]. Transport of 6Z,9Z-Octadecadienoylcarnitine, encoded by SLC22A5.
- Na+ [cytosol] + octadecenoylcarnitine(5) [cytosol] → Na+ [extracellular] + octadecenoylcarnitine(5) [extracellular]. Transport of L-Oleoylcarnitine, encoded by SLC22A5.
- Na+ [cytosol] + stearoylcarnitine [cytosol] → Na+ [extracellular] + stearoylcarnitine [extracellular]. Transport of O-Octadecanoyl-R-Carnitine, encoded by SLC22A5.
- L-palmitoylcarnitine [cytosol] + Na+ [cytosol] → Na+ [extracellular] + L-palmitoylcarnitine [extracellular]. Transport of L-Palmitoylcarnitine, encoded by SLC22A5.
- Na+ [cytosol] + palmitoleoyl-carnitine [cytosol] → Na+ [extracellular] + palmitoleoyl-carnitine [extracellular]. Transport of Palmitoleoyl-Carnitine, encoded by SLC22A5.
- 3alpha,12alpha-dihydroxy-5beta-cholanate [cytosol] + ATP [cytosol] + H2O [cytosol] → ADP [cytosol] + H+ [cytosol] + Pi [cytosol] + 3alpha,12alpha-dihydroxy-5beta-cholanate [extracellular]. Transport of Deoxycholate, encoded by ABCB11 or ABCC3 or ABCC11.
- ATP [cytosol] + H2O [cytosol] + taurodeoxycholate [cytosol] → ADP [cytosol] + H+ [cytosol] + Pi [cytosol] + taurodeoxycholate [extracellular]. Transport of Taurodeoxycholate, encoded by ABCB11 or ABCC3 or ABCC11.
- ATP [cytosol] + H2O [cytosol] + 5beta-cholestane-3alpha,7alpha,12alpha,24s,25-pentol [cytosol] → ADP [cytosol] + H+ [cytosol] + Pi [cytosol] + 5beta-cholestane-3alpha,7alpha,12alpha,24s,25-pentol [extracellular]. Transport of 5Beta-Cholestane-3Alpha, 7Alpha, 12Alpha, 24S, 25-Pentol, Active Transport, encoded by ABCB11 or ABCC3 or ABCC11.
- P-Cresol [extracellular] → P-Cresol [cytosol]. P-Cresol Uptake into the Liver, no gene assigned.
- 7alpha,12alpha-dihydroxycholest-4-en-3-one [cytosol] + ATP [cytosol] + H2O [cytosol] → ADP [cytosol] + H+ [cytosol] + Pi [cytosol] + 7alpha,12alpha-dihydroxycholest-4-en-3-one [extracellular]. Transport of 7Alpha, 12Alpha-Dihydroxycholest-4-En-3-One, Active Transport, encoded by ABCB11 or ABCC3 or ABCC11.
- H+ [extracellular] + Glycylleucine [extracellular] → H+ [cytosol] + Glycylleucine [cytosol]. Transport of Glycylleucine by the Apical Pept1 Amino Acid Transporters, encoded by SLC15A1.
- H2O + Glycylleucine → pmet_GLYLEUHYDROc in the cytosol. Hydrolysis of Glycylleucine (arm), encoded by DPEP1 or CNDP2.
- H2O [extracellular] → H2O [cytosol]. H2O Transport via Diffusion, encoded by AQP8 or AQP5 or AQP2 or AQP4 or AQP1 or MIP.
- H+ [extracellular] + Na+ [cytosol] → H+ [cytosol] + Na+ [extracellular]. Sodium Proton Antiporter (H:Na Is 1:1), encoded by SLC9A3 or SLC9A1 or SLC9A2 or SLC9A5 or SLC9A4.
- 1-Stearoylglycerophosphoethanolamine [extracellular] → 1-Stearoylglycerophosphoethanolamine [cytosol]. Transport of 1-Stearoylglycerophosphoethanolamine, Vescicular (EC 3.6.3.1), encoded by ABCC1 or ABCB1.
- ATP + H2O + 1-Stearoylglycerophosphoethanolamine → pmet_PESTE_HSABCt in the cytosol. Transport of 1-Stearoylglycerophosphoethanolamine (arm), encoded by ATP11A or ATP11C.
- 4-hydroxy-2-nonenal [cytosol] + ATP [cytosol] + H2O [cytosol] → ADP [cytosol] + H+ [cytosol] + Pi [cytosol] + 4-hydroxy-2-nonenal [extracellular]. Transport (ATP-Dependent) into Extracellular Space (EC 3.6.3.44), encoded by ABCC1.
- ATP [cytosol] + H2O [cytosol] + protoporphyrin [cytosol] → ADP [cytosol] + H+ [cytosol] + Pi [cytosol] + protoporphyrin [extracellular]. Transport by ABCg2 into Extracellular Space (EC 3.6.3.44), encoded by ABCG2.
- (18R)-HEPE [cytosol] + ATP [cytosol] + H2O [cytosol] → ADP [cytosol] + H+ [cytosol] + Pi [cytosol] + (18R)-HEPE [extracellular]. Transport (ATP-Dependent) into Extracellular Space (EC 3.6.3.44), encoded by ABCC1 or ABCC4.
- 5(S)-HEPE [cytosol] + ATP [cytosol] + H2O [cytosol] → ADP [cytosol] + H+ [cytosol] + Pi [cytosol] + 5(S)-HEPE [extracellular]. Transport (ATP-Dependent) into Extracellular Space, encoded by ABCC1 or ABCC4.
- 5,15-DiHETE [cytosol] + ATP [cytosol] + H2O [cytosol] → ADP [cytosol] + H+ [cytosol] + Pi [cytosol] + 5,15-DiHETE [extracellular]. Transport (ATP-Dependent) into Extracellular Space (EC 3.6.3.44), encoded by ABCC1 or ABCC4.
- 15-deoxy-prostaglandin J2 [cytosol] + ATP [cytosol] + H2O [cytosol] → ADP [cytosol] + H+ [cytosol] + Pi [cytosol] + 15-deoxy-prostaglandin J2 [extracellular]. Transport (ATP-Dependent) into Extracellular Space, encoded by ABCC1 or ABCC4.
- 11-dehydro-thromboxane B2 [cytosol] + ATP [cytosol] + H2O [cytosol] → ADP [cytosol] + H+ [cytosol] + Pi [cytosol] + 11-dehydro-thromboxane B2 [extracellular]. Transport (ATP-Dependent) into Extracellular Space (EC 3.6.3.44), encoded by ABCC1 or ABCC4.
- ATP [cytosol] + H2O [cytosol] + sphingosine-1-phosphate [cytosol] → ADP [cytosol] + H+ [cytosol] + Pi [cytosol] + sphingosine-1-phosphate [extracellular]. Export Mediated by ATP Binding Cassette (ABC) Transporters (EC 3.6.3.44), encoded by ABCC1 or ABCA1.
- Na+ [extracellular] + hexadecenoylcarnitine(9) [extracellular] → hexadecenoylcarnitine(9) [cytosol] + Na+ [cytosol]. Uptake via Octn2 Transporter into Extracellular Space, encoded by SLC1A5 or SLC22A5.
- ATP [cytosol] + H2O [cytosol] + Dopamine-4-O-Glucuronide [cytosol] → ADP [cytosol] + H+ [cytosol] + Pi [cytosol] + Dopamine-4-O-Glucuronide [extracellular]. Dopamine 4-O-Glucuronide Transport (EC 3.6.3.44), encoded by ABCC1.
- ATP [cytosol] + H2O [cytosol] + Dopamine-3-O-Glucuronide [cytosol] → ADP [cytosol] + H+ [cytosol] + Pi [cytosol] + Dopamine-3-O-Glucuronide [extracellular]. Dopamine 3-O-Glucuronide Transport (EC 3.6.3.44), encoded by ABCC1.
- 5-S-glutathionyl-L-dopa [cytosol] + ATP [cytosol] + H2O [cytosol] → ADP [cytosol] + H+ [cytosol] + Pi [cytosol] + 5-S-glutathionyl-L-dopa [extracellular]. Transport of 5-S-Glutathionyl-L-Dopa (EC 3.6.3.44), encoded by ABCC1 or RALBP1.
- 5-S-glutathionyl-dopamine [cytosol] + ATP [cytosol] + H2O [cytosol] → ADP [cytosol] + H+ [cytosol] + Pi [cytosol] + 5-S-glutathionyl-dopamine [extracellular]. Transport of 5-S-Glutathionyl-Dopamine (EC 3.6.3.44), encoded by ABCC1 or RALBP1.
- GA1 [extracellular] → GA1 [lysosome]. Ganglioside Ga1 (Asialo Gm1) Endocytosis, encoded by CTSA or GALNS or GLB1 or GM2A or NEU1 or PSAP.
- Galactosyl Glucosyl Ceramide [extracellular] → Galactosyl Glucosyl Ceramide [Golgi apparatus]. Lactosylceramide Endocytosis, no gene assigned.
- Ganglioside Gm1 [extracellular] → Ganglioside Gm1 [lysosome]. Ganglioside Gm1 Endocytosis, encoded by GLA or PSAP.
- ATP [cytosol] + H2O [cytosol] + Cholic acid-24glucuronide, CA-24G [cytosol] → ADP [cytosol] + H+ [cytosol] + Pi [cytosol] + Cholic acid-24glucuronide, CA-24G [extracellular]. Glucuronidated bile acid excretion (CA-24G), encoded by ABCC2 or ABCC3 or ABCG2.
- ATP [cytosol] + H2O [cytosol] + Chenodeoxycholic acid-24glucuronide, CDCA-24G [cytosol] → ADP [cytosol] + H+ [cytosol] + Pi [cytosol] + Chenodeoxycholic acid-24glucuronide, CDCA-24G [extracellular]. Glucuronidated bile acid excretion (CDCA-24G), encoded by ABCC2 or ABCB11 or ABCC3 or ABCG2.
- ATP [cytosol] + H2O [cytosol] + Chenodeoxycholic acid-3glucuronide, CDCA-3G [cytosol] → ADP [cytosol] + H+ [cytosol] + Pi [cytosol] + Chenodeoxycholic acid-3glucuronide, CDCA-3G [extracellular]. Glucuronidated bile acid excretion (CDCA-3G), encoded by ABCC2 or ABCB11 or ABCC3 or ABCG2.
- ATP [cytosol] + H2O [cytosol] + Deoxycholic acid-24glucuronide, CDA-24G [cytosol] → ADP [cytosol] + H+ [cytosol] + Pi [cytosol] + Deoxycholic acid-24glucuronide, CDA-24G [extracellular]. Glucuronidated bile acid excretion (DCA-24g), encoded by ABCC2 or ABCB11 or ABCC3 or ABCG2.
- ATP [cytosol] + H2O [cytosol] + Deoxycholic acid-3glucuronide, CDA-3G [cytosol] → ADP [cytosol] + H+ [cytosol] + Pi [cytosol] + Deoxycholic acid-3glucuronide, CDA-3G [extracellular]. Glucuronidated bile acid excretion (DCA-3G), encoded by ABCC2 or ABCB11 or ABCC3 or ABCG2.
- ATP [cytosol] + H2O [cytosol] + Hyocholic acid-24glucuronide, HCA-24G [cytosol] → ADP [cytosol] + H+ [cytosol] + Pi [cytosol] + Hyocholic acid-24glucuronide, HCA-24G [extracellular]. Glucuronidated bile acid excretion (HCA-24G), encoded by ABCC2 or ABCB11 or ABCC3 or ABCG2.
- ATP [cytosol] + H2O [cytosol] + Hyocholic acid-6glucuronide, HCA-6G [cytosol] → ADP [cytosol] + H+ [cytosol] + Pi [cytosol] + Hyocholic acid-6glucuronide, HCA-6G [extracellular]. Glucuronidated bile acid excretion (HCA-6G), encoded by ABCC2 or ABCB11 or ABCC3 or ABCG2.
- ATP [cytosol] + H2O [cytosol] + Hyodeoxycholic acid-24glucuronide, HDCA-24G [cytosol] → ADP [cytosol] + H+ [cytosol] + Pi [cytosol] + Hyodeoxycholic acid-24glucuronide, HDCA-24G [extracellular]. Glucuronidated bile acid excretion (HDCA-24G), encoded by ABCC2 or ABCB11 or ABCC3 or ABCG2.
- ATP [cytosol] + H2O [cytosol] + Hyodeoxycholic acid-6glucuronide, HDCA-6G [cytosol] → ADP [cytosol] + H+ [cytosol] + Pi [cytosol] + Hyodeoxycholic acid-6glucuronide, HDCA-6G [extracellular]. Glucuronidated bile acid excretion (HDCA-6G), encoded by ABCC2 or ABCB11 or ABCC3 or ABCG2.
- ATP [cytosol] + H2O [cytosol] + Lithocholic acid-24glucuronide, CDCA-24G [cytosol] → ADP [cytosol] + H+ [cytosol] + Pi [cytosol] + Lithocholic acid-24glucuronide, CDCA-24G [extracellular]. Glucuronidated bile acid excretion (LCA-24G), encoded by ABCC2 or ABCB11 or ABCC3 or ABCG2.
- ATP [cytosol] + H2O [cytosol] + Lithocholic acid-3glucuronide, CDCA-3G [cytosol] → ADP [cytosol] + H+ [cytosol] + Pi [cytosol] + Lithocholic acid-3glucuronide, CDCA-3G [extracellular]. Glucuronidated bile acid excretion (LCA-3G), encoded by ABCC2 or ABCB11 or ABCC3 or ABCG2.
- NH3 [extracellular] → NH3 [cytosol]. (reversible), encoded by RHAG.
- H2O [extracellular] → H2O [cytosol]. (reversible), encoded by AQP6 or SLC5A1 or AQP8 or AQP10 or AQP5 or AQP7 or AQP3 or AQP2 or AQP4 or AQP1.
- NH4+ [extracellular] → NH4+ [cytosol]. (reversible), encoded by RHAG.
- ATP [extracellular] → ATP [cytosol]. (reversible), no gene assigned.
- Na+ [cytosol] → Na+ [extracellular]. Sodium Transport (Uniport) (reversible), encoded by SLC5A1 or SLC5A5 or SLC5A3.
- Na+ [extracellular] + NH4+ [cytosol] → Na+ [cytosol] + NH4+ [extracellular]. Sodium/Ammonium Proton Antiporter (reversible), encoded by SLC9A3 or SLC9A1 or SLC9A2.
- H+ [cytosol] + NH4+ [extracellular] → H+ [extracellular] + NH4+ [cytosol]. Transport of Ammonium ion via Proton Antiport (reversible) (EC 2.7.4.6), encoded by RHAG or RHBG.
- 1.5 Na+ [cytosol] + Pi [cytosol] → 1.5 Na+ [extracellular] + Pi [extracellular]. Phosphate Transport In/Out via Na+ Symporter (reversible), encoded by SLC20A1 or SLC20A2.
- H2O [cytosol] → H2O [extracellular]. H2O Transport via Diffusion (reversible), encoded by AQP8 or AQP5 or AQP2 or AQP4 or AQP1 or MIP.
- H+ [cytosol] + Na+ [extracellular] → H+ [extracellular] + Na+ [cytosol]. Sodium Proton Antiporter (H:Na Is 1:1) (reversible), encoded by SLC9A3 or SLC9A1 or SLC9A2 or SLC9A5 or SLC9A4.
- VLDL → pmet_HMR_0006 in the extracellular. (arm), encoded by MGLL or ABHD12 or SDC1 or HSPG2 or ABHD6 or LPL.